A KEGG organism pathway
Organism: Streptomyces sp. SirexAA-E (Prokaryotes > Bacteria > Actinomycetota > Streptomyces)
Projected from a reference pathway through KEGG orthologs, so not all of it need apply to this organism.
Only part of this genome's gene assignments is listed here.

Reaction sequence 1
1. Acetyl-CoA <=> Acetyl phosphate. Acetyl-CoA + Orthophosphate <=> CoA + Acetyl phosphate (R00230, EC 2.3.1.8). Catalysed by phosphate acetyltransferase: SACTE_4617.
2. Acetyl phosphate <=> Acetate. ATP + Acetate <=> ADP + Acetyl phosphate (R00315, EC 2.7.2.1). Catalysed by acetate kinase: SACTE_4616.

Further reactions
* L-Cysteate => Taurine. L-Cysteate <=> Taurine + CO2 (R01682, EC 4.1.1.15). Catalysed by glutamate decarboxylase: SACTE_2860.
* 2-Oxoglutarate + Taurine => L-Glutamate + Sulfoacetaldehyde. Taurine + 2-Oxoglutarate <=> Sulfoacetaldehyde + L-Glutamate (R01684, EC 2.6.1.55). Catalysed by taurine---2-oxoglutarate transaminase: SACTE_3059.
* L-Glutamate => 2-Oxoglutarate. L-Glutamate + NAD+ + H2O <=> 2-Oxoglutarate + Ammonia + NADH + H+ (R00243, EC 1.4.1.2). Catalysed by glutamate dehydrogenase: SACTE_2468.
* Taurine => 5-L-Glutamyl-taurine. (5-L-Glutamyl)-peptide + Taurine <=> Peptide + 5-L-Glutamyl-taurine (R01687, EC 2.3.2.2). Catalysed by gamma-glutamyltranspeptidase / glutathione hydrolase: SACTE_5589.
* Taurine => Aminoacetaldehyde + Sulfite. Taurine + 2-Oxoglutarate + Oxygen <=> Sulfite + Aminoacetaldehyde + Succinate + CO2 (R05320, EC 1.14.11.17). Catalysed by taurine dioxygenase: SACTE_6274.
* L-Alanine <=> Pyruvate. L-Alanine + NAD+ + H2O <=> Pyruvate + Ammonia + NADH + H+ (R00396, EC 1.4.1.1). Catalysed by alanine dehydrogenase: SACTE_1201.
* 3-Sulfino-L-alanine => Hypotaurine. 3-Sulfino-L-alanine <=> Hypotaurine + CO2 (R02466, EC 4.1.1.15). Catalysed by glutamate decarboxylase: SACTE_2860.

Name of this pathway: Taurine and hypotaurine metabolism - Streptomyces sp. SirexAA-E
KEGG pathway ssx00430
Class: Metabolism > Metabolism of other amino acids

Modules complete in this genome
* Phosphate acetyltransferase-acetate kinase pathway, acetyl-CoA => acetate (M00579)
